2702.110 (emmamglass/Gardnerella_Pangenome): Carbon fixation in photosynthetic organisms
Organism: Gardnerella vaginalis
3 reactions and 3 genes.
The model file names no subsystems; reactions are grouped by the subsystem or pathway that their identifiers have in BiGG, VMH, KEGG or MetaCyc, so a group may be only a fragment of its pathway.
The model names genes by KEGG entries, such as gvg:HMPREF0421_20576. These are probably homologs, not this organism's own genes.

1. D-fructose-6-phosphate D-erythrose-4-phosphate-lyase (adding phosphate, acetyl-phosphate-forming), EC 4.1.2.22
   6-O-phosphonato-beta-D-fructofuranose + Phosphate -> Acetylphosphate + H2O + D-Erythrose4-phosphate  (cytosol)
   Genes: gvg:HMPREF0421_20576

2. Sedoheptulose 1,7-Bisphosphate D-Glyceraldehyde-3-Phosphate-Lyase, EC 4.1.2.-, 4.1.2.13
   Glycerone-phosphate + D-Erythrose4-phosphate <-> Sedoheptulose 1,7-bisphosphate  (cytosol)
   Genes: gvh:HMPREF9231_1338

3. Transketolase, Putative, EC 2.2.1.1
   D-fructose-6-phosphate + Glyceraldehyde3-phosphate <-> D-Xylulose5-phosphate + D-Erythrose4-phosphate  (cytosol)
   Genes: gvg:HMPREF0421_20791

Genes: gvh:HMPREF9231_1338, gvg:HMPREF0421_20576, gvg:HMPREF0421_20791